AGORA2 Sarcina nov ERR171264: Pyruvate metabolism
Organism: Sarcina nov ERR171264
20 reactions and 29 genes.

reaction | equation | compartment | EC | gene rule | PMID
AACGLYDH: aldehyde dehydrogenase (aminoacetaldehyde, nad[c]) | Aminoacetaldehyde + H2O + NAD+ <-> Glycine + 2 H+ + NADH | cytosol | 1.2.1.3 | ERR171264.contigs.RAST.CDS.3115 | -
ACALD: acetaldehyde dehydrogenase (acetylating) | Acetaldehyde + CoA + NAD+ <-> Acetyl-CoA + H+ + NADH | cytosol | 1.2.1.10 | ERR171264.contigs.RAST.CDS.639 | -
ACCOACL: Acetyl-CoA:carbon-dioxide ligase (ADP-forming) | Acetyl-CoA + Carboxybiotin-carboxyl-carrier protein -> Holocarboxylase (biotin covalent bound to Lys residue of apoC) + Malonyl-CoA | cytosol | 6.4.1.2 | ERR171264.contigs.RAST.CDS.3763 and ERR171264.contigs.RAST.CDS.3764 | -
POR4: Pyruvate-flavodoxin oxidoreductase (EC 1.2.7.-) | Acetyl-CoA + CO2 + Reduced ferredoxin <-> CoA + Oxidized ferredoxin + H+ + Pyruvate | cytosol | 1.2.7.1 | ERR171264.contigs.RAST.CDS.2423 or ERR171264.contigs.RAST.CDS.4114 or ERR171264.contigs.RAST.CDS.1139 or ERR171264.contigs.RAST.CDS.4233 | -
LDH_D: D-Lactate Dehydrogenase | D-lactate + NAD+ <-> H+ + NADH + Pyruvate | cytosol | 1.1.1.28 | ERR171264.contigs.RAST.CDS.1452 | -
PFL: pyruvate formate lyase | CoA + Pyruvate -> Acetyl-CoA + Formate | cytosol | 2.3.1.54 | (ERR171264.contigs.RAST.CDS.3686 or ERR171264.contigs.RAST.CDS.1364 or ERR171264.contigs.RAST.CDS.1354) or (ERR171264.contigs.RAST.CDS.1353 or ERR171264.contigs.RAST.CDS.3687 or ERR171264.contigs.RAST.CDS.1365) | -
PTAr: phosphotransacetylase | Acetyl-CoA + phosphate <-> Acetyl phosphate + CoA | cytosol | 2.3.1.8 | ERR171264.contigs.RAST.CDS.3837 | -
ACKr: acetate kinase | Acetate + ATP <-> Acetyl phosphate + ADP | cytosol | 2.7.2.1 | ERR171264.contigs.RAST.CDS.3838 | -
ACYP_2: acylphosphatase (2) | Acetyl phosphate + H2O -> Acetate + H+ + phosphate | cytosol | 3.6.1.7 | ERR171264.contigs.RAST.CDS.222 | -
ALCD19: alcohol dehydrogenase (glycerol) | D-Glyceraldehyde + H+ + NADH <-> Glycerol + NAD+ | cytosol | 1.1.1.1 | ERR171264.contigs.RAST.CDS.639 | -
DHAPT: Dihydroxyacetone phosphotransferase | glycerone + Phosphoenolpyruvate -> Dihydroxyacetone phosphate + Pyruvate | cytosol | 2.7.1.121 | ERR171264.contigs.RAST.CDS.4187 or ERR171264.contigs.RAST.CDS.4187 or ERR171264.contigs.RAST.CDS.4186 or ERR171264.contigs.RAST.CDS.4185 | -
MGSA: Methylglyoxal Synthase | Dihydroxyacetone phosphate -> methylglyoxal + phosphate | cytosol | 4.2.3.3 | ERR171264.contigs.RAST.CDS.1881 | -
LGTHL: Lactoylglutathione Lyase | Reduced glutathione + methylglyoxal -> (R)-S-lactoylglutathionate(1-) | cytosol | 4.4.1.5 | ERR171264.contigs.RAST.CDS.2678 | -
GLYOX: Hydroxyacylglutathione Hydrolase | H2O + (R)-S-lactoylglutathionate(1-) -> Reduced glutathione + H+ + D-lactate | cytosol | 3.1.2.6 | ERR171264.contigs.RAST.CDS.1514 | -
D_LACD: D-Lactate dehydrogenase irreversible | 2 Ferricytochrome c + D-lactate -> 2 Ferrocytochrome C + 2 H+ + Pyruvate | cytosol | 1.1.2.4, 1.1.2.5 | ERR171264.contigs.RAST.CDS.1452 | -
LDH_D2: D-lactate dehydrogenase | D-lactate + Ubiquinone-8 -> Pyruvate + Ubiquinol-8 | cytosol | 1.1.2.4 | ERR171264.contigs.RAST.CDS.1452 | -
L_LACD: L-Lactate dehydrogenase, irreversible | 2 Ferricytochrome c + L-lactate -> 2 Ferrocytochrome C + 2 H+ + Pyruvate | cytosol | - | ERR171264.contigs.RAST.CDS.3690 or ERR171264.contigs.RAST.CDS.184 or ERR171264.contigs.RAST.CDS.2980 or ERR171264.contigs.RAST.CDS.2388 | -
L_LACD2: L-Lactate dehydrogenase (ubiquinone) | L-lactate + Ubiquinone-8 -> Pyruvate + Ubiquinol-8 | cytosol | 1.1.2.3 | ERR171264.contigs.RAST.CDS.184 or ERR171264.contigs.RAST.CDS.3690 or ERR171264.contigs.RAST.CDS.2980 or ERR171264.contigs.RAST.CDS.2388 | -
L_LACD3: L-Lactate dehydrogenase (menaquinone) | L-lactate + Menaquinone 8 -> Menaquinol 8 + Pyruvate | cytosol | 1.1.2.3 | ERR171264.contigs.RAST.CDS.2388 or ERR171264.contigs.RAST.CDS.2980 or ERR171264.contigs.RAST.CDS.3690 or ERR171264.contigs.RAST.CDS.184 | -
ME2: Malic Enzyme (NADP) | L-malate + NADP+ -> CO2 + NADPH + Pyruvate | cytosol | 1.1.1.40 | ERR171264.contigs.RAST.CDS.389 | -

Genes: ERR171264.contigs.RAST.CDS.3115, ERR171264.contigs.RAST.CDS.639, ERR171264.contigs.RAST.CDS.3763, ERR171264.contigs.RAST.CDS.3764, ERR171264.contigs.RAST.CDS.3838, ERR171264.contigs.RAST.CDS.222, ERR171264.contigs.RAST.CDS.4187, ERR171264.contigs.RAST.CDS.4186, ERR171264.contigs.RAST.CDS.4185, ERR171264.contigs.RAST.CDS.1452, ERR171264.contigs.RAST.CDS.1514, ERR171264.contigs.RAST.CDS.2678, ERR171264.contigs.RAST.CDS.3690, ERR171264.contigs.RAST.CDS.184, ERR171264.contigs.RAST.CDS.2980, ERR171264.contigs.RAST.CDS.2388, ERR171264.contigs.RAST.CDS.389, ERR171264.contigs.RAST.CDS.1881, ERR171264.contigs.RAST.CDS.3686, ERR171264.contigs.RAST.CDS.1364, ERR171264.contigs.RAST.CDS.1354, ERR171264.contigs.RAST.CDS.1353, ERR171264.contigs.RAST.CDS.3687, ERR171264.contigs.RAST.CDS.1365, ERR171264.contigs.RAST.CDS.2423, ERR171264.contigs.RAST.CDS.4114, ERR171264.contigs.RAST.CDS.1139, ERR171264.contigs.RAST.CDS.4233, ERR171264.contigs.RAST.CDS.3837